Vitamin B2 metabolism in Salmonella enterica subsp enterica serovar Heidelberg str 41579
Subsystem of AGORA2 Salmonella enterica subsp enterica serovar Heidelberg str 41579, a genome-scale metabolic model of Salmonella enterica subsp enterica serovar Heidelberg str 41579, version 2.01. It holds 15 reactions and 16 genes.

reaction | equation | compartment | EC | gene rule | PMID
3,4-Dihydroxy-2-butanone-4-phosphate synthase | D-ribulose 5-phosphate(2-) → 3,4-dihydroxy-2-butanone 4-phosphate + Formate + H+ | cytosol | 4.1.99.12 | 1124937.3.4232_6.peg | -
riboflavin synthase | 4-(1-D-Ribitylamino)-5-aminouracil + 3,4-dihydroxy-2-butanone 4-phosphate → 6,7-Dimethyl-8-(1-D-ribityl)lumazine + 2 H2O + phosphate | cytosol | 2.5.1.9 | 1124937.3.218_8.peg | -
riboflavin synthase | 2 6,7-Dimethyl-8-(1-D-ribityl)lumazine → 4-(1-D-Ribitylamino)-5-aminouracil + Riboflavin | cytosol | 2.5.1.9 | 1124937.3.2189_10.peg | -
CTP:riboflavin 5-phosphotransferase | CTP + Riboflavin ⇌ CDP + FMN + H+ | cytosol | - | WP_000706465.1 | -
Acid Phosphatase (FMN) | FMN + H2O → phosphate + Riboflavin | cytosol | 3.1.3.2 | WP_000217908.1 or WP_000985539.1 | -
Riboflavin Kinase | ATP + Riboflavin → ADP + FMN + H+ | cytosol | 2.7.1.26 | 1124937.3.4688_17_19.peg | -
FMN Adenylyltransferase | ATP + FMN + H+ → FAD + Diphosphate | cytosol | 2.7.7.2 | 1124937.3.4688_17_19.peg | -
diaminohydroxyphosphoribosylaminopryrimidine deaminase (25drapp) | 2,5-Diamino-6-(ribosylamino)-4-(3H)-pyrimidinone 5-phosphate + H2O + H+ → 5-Amino-6-(5-phosphoribosylamino)uracil + Ammonium | cytosol | 3.5.4.26 | 1124937.3.217_2_5.peg | -
5-amino-6-(5-phosphoribosylamino)uracil reductase | 5-Amino-6-(5-phosphoribosylamino)uracil + H+ + NADPH → 5-Amino-6-(5-phosphoribitylamino)uracil + NADP+ | cytosol | 1.1.1.193 | 1124937.3.217_2_5.peg | -
pyrimidine phosphatase | 5-Amino-6-(5-phosphoribitylamino)uracil + H2O → 4-(1-D-Ribitylamino)-5-aminouracil + phosphate | cytosol | 3.1.3.- | - | -
Ferroxidase | 4 Fe2+ + 4 H+ + O2 → 4 Fe3+ + 2 H2O | cytosol | 1.16.3.1 | SEEH1579_RS28235 | -
GTP cyclohydrolase II | GTP + 3 H2O → 2,5-Diamino-6-hydroxy-4-(5-phosphoribosylamino)-pyrimidine + Formate + 2 H+ + Diphosphate | cytosol | 3.5.4.25 | 1124937.3.2491.peg | -
diaminohydroxyphosphoribosylaminopyrimidine deaminase | 2,5-Diamino-6-hydroxy-4-(5-phosphoribosylamino)-pyrimidine + H2O + H+ → 5-Amino-6-(5-phosphoribosylamino)uracil + Ammonium | cytosol | 3.5.4.26 | SEEH1579_RS26210 and SEEH1579_RS26210 | -
GTP diphosphokinase | ATP + GTP → AMP + Guanosine 3-diphosphate 5-triphosphate + H+ | cytosol | 2.7.6.5 | SEEH1579_RS47910 or SEEH1579_RS32215 | -
5-Nucleotidase (dTMP) | H2O + NMN → phosphate + N-Ribosylnicotinamide | cytosol | 3.1.3.35, 3.1.3.5, 3.1.3.89 | (SEEH1579_RS26595 or SEEH1579_RS31090) or SEEH1579_RS43620 | -